Cardiolipin Biosynthesis CL(15:0/16:0/i-19:0/i-19:0) (SMP0204882)

Organism: Homo sapiens
Category: Metabolite Pathway / Metabolic

Summary
Cardiolipin (CL) is an important component of the inner mitochondrial membrane where it constitutes about 20% of the total lipid composition. It is essential for the optimal function of numerous enzymes that are involved in mitochondrial energy metabolism (Wikipedia). Cardiolipin biosynthesis occurs mainly in the mitochondria, but there also exists an alternative synthesis route for CDP-diacylglycerol that takes place in the endoplasmic reticulum. This second route may supplement this pathway. All membrane-localized enzymes are coloured dark green in the image. First, dihydroxyacetone phosphate (or glycerone phosphate) from glycolysis is used by the cytosolic enzyme glycerol-3-phosphate dehydrogenase [NAD(+)] to synthesize sn-glycerol 3-phosphate. Second, the mitochondrial outer membrane enzyme glycerol-3-phosphate acyltransferase esterifies an acyl-group to the sn-1 position of sn-glycerol 3-phosphate to form 1-acyl-sn-glycerol 3-phosphate (lysophosphatidic acid or LPA). Third, the enzyme 1-acyl-sn-glycerol-3-phosphate acyltransferase converts LPA into phosphatidic acid (PA or 1,2-diacyl-sn-glycerol 3-phosphate) by esterifying an acyl-group to the sn-2 position of the glycerol backbone. PA is then transferred to the inner mitochondrial membrane to continue cardiolipin synthesis. Fourth, magnesium-dependent phosphatidate cytidylyltransferase catalyzes the conversion of PA into CDP-diacylglycerol. Fifth, CDP-diacylglycerol--glycerol-3-phosphate 3-phosphatidyltransferase synthesizes phosphatidylglycerophosphate (PGP). Sixth, phosphatidylglycerophosphatase and protein-tyrosine phosphatase dephosphorylates PGP to form phosphatidylglycerol (PG). Last, cardiolipin synthase catalyzes the synthesis of cardiolipin by transferring a phosphatidyl group from a second CDP-diacylglycerol to PG. It requires a divalent metal cation cofactor.

Proteins
Glycerol-3-phosphate dehydrogenase [NAD(+)], cytoplasmic (GPD1, P21695); 1-Acyl-sn-glycerol-3-phosphate acyltransferase epsilon (AGPAT5, Q9NUQ2); Phosphatidate cytidylyltransferase 2 (CDS2, O95674); CDP-diacylglycerol--glycerol-3-phosphate 3-phosphatidyltransferase, mitochondrial (PGS1, Q32NB8); Phosphatidylglycerophosphatase and protein-tyrosine phosphatase 1 (PTPMT1, Q8WUK0); Cardiolipin synthase (CRLS1, Q9UJA2); Glycerol-3-phosphate acyltransferase

Genes in the diagram
GPAM

Metabolites
CDP-DG(15:0/16:0); CDP-DG(i-19:0/i-19:0); Coenzyme A; Cytidine monophosphate; Cytidine triphosphate; Dihydroxyacetone phosphate; Glycerol 3-phosphate; Hydrogen Ion; LysoPA(15:0/0:0); NAD; NADH; PA(15:0/16:0); Pentadecanoyl-CoA; PG(16:0/16:0); PGP(15:0/16:0); Phosphate; Pyrophosphate; Water

Reactions among these elements
1. Dihydroxyacetone phosphate + NADH => Glycerol 3-phosphate + NAD; catalysed by Glycerol-3-phosphate dehydrogenase [NAD(+)], cytoplasmic (GPD1)
2. CDP-DG(15:0/16:0) + Glycerol 3-phosphate => PGP(15:0/16:0) + Cytidine monophosphate; catalysed by CDP-diacylglycerol--glycerol-3-phosphate 3-phosphatidyltransferase, mitochondrial
3. Pentadecanoyl-CoA + Glycerol 3-phosphate => Coenzyme A + LysoPA(15:0/0:0); catalysed by Glycerol-3-phosphate acyltransferase (GPAM), glycerol-3-phosphate acyltransferase

References
PMID 16678169, PMID 21173190, PMID 22409430, PMID 16460752, PMID 24549054, PMID 7772607, PMID 14702039, PMID 17974005